Pathway: RNA polymerase - Pseudomonas oryzihabitans USDA-ARS-USMARC-56511
KEGG pathway por03020
Organism: Pseudomonas oryzihabitans USDA-ARS-USMARC-56511 (Prokaryotes > Bacteria > other Gammaproteobacteria > Pseudomonas)
Projected from a reference pathway through KEGG orthologs, so not all of it need apply to this organism.
Class: Genetic Information Processing > Transcription

Genes:
rpoB (APT59_20105): DNA-directed RNA polymerase subunit beta [K03043; EC 2.7.7.6]
APT59_20100: DNA-directed RNA polymerase subunit beta' [K03046; EC 2.7.7.6]
APT59_19945: DNA-directed RNA polymerase subunit alpha [K03040; EC 2.7.7.6]
APT59_21215: DNA-directed RNA polymerase subunit omega [K03060; EC 2.7.7.6]
